One subsystem of EMBL GEMs Clostridium innocuum 2959, a genome-scale metabolic model of Clostridium innocuum 2959: 11 reactions and 26 genes.
The model file names no subsystems; reactions are grouped by the subsystem or pathway that their identifiers have in BiGG, VMH, KEGG or MetaCyc, so a group may be only a fragment of its pathway.

1. 2-dehydro-3-deoxy-phosphogluconate aldolase, EC 4.1.2.55
   2-Dehydro-3-deoxy-D-gluconate 6-phosphate → Glyceraldehyde 3-phosphate + Pyruvate  (cytosol)
   Genes: WP_002606205.1 or WP_002607265.1 or WP_002607284.1

2. Transaldolase, EC 2.2.1.2
   Glyceraldehyde 3-phosphate + Sedoheptulose 7-phosphate ⇌ D-Erythrose 4-phosphate + D-Fructose 6-phosphate  (cytosol)
   Genes: WP_002607033.1 or WP_002607944.1 or WP_002610185.1

3. Sedoheptulose 1,7-bisphosphate D-glyceraldehyde-3-phosphate-lyase, EC 4.1.2.13
   Sedoheptulose 1,7-bisphosphate ⇌ Dihydroxyacetone phosphate + D-Erythrose 4-phosphate  (cytosol)
   Genes: WP_002606524.1 or WP_002606593.1 or WP_002610622.1

4. Transketolase, EC 2.2.1.1
   D-Erythrose 4-phosphate + D-Xylulose 5-phosphate ⇌ D-Fructose 6-phosphate + Glyceraldehyde 3-phosphate  (cytosol)
   Genes: (WP_002606975.1 and WP_002606976.1) or (WP_002606976.1 and WP_002607498.1) or (WP_002608225.1 and WP_002608226.1)

5. Transketolase, EC 2.2.1.1
   Alpha-D-Ribose 5-phosphate + D-Xylulose 5-phosphate ⇌ Glyceraldehyde 3-phosphate + Sedoheptulose 7-phosphate  (cytosol)
   Genes: (WP_002606975.1 and WP_002606976.1) or (WP_002606976.1 and WP_002607498.1) or (WP_002608225.1 and WP_002608226.1)

6. Phosphofructokinase (s7p), EC 2.7.1.11
   ATP + Sedoheptulose 7-phosphate → ADP + H+ + Sedoheptulose 1,7-bisphosphate  (cytosol)
   Genes: WP_002608651.1

7. Glucose 6-phosphate dehydrogenase, EC 1.1.1.49
   D-Glucose 6-phosphate + NADP+ ⇌ 6-phospho-D-glucono-1,5-lactone + H+ + NADPH  (cytosol)
   Genes: WP_002609602.1

8. Glucose 6 phosphate isomerase, EC 5.3.1.9
   D-Glucose 6-phosphate ⇌ Beta D glucose 6 phosphate  (cytosol)
   Genes: WP_002608491.1

9. Phosphogluconate dehydrogenase, EC 1.1.1.44
   6-Phospho-D-gluconate + NADP+ → CO2 + NADPH + D-Ribulose 5-phosphate  (cytosol)
   Genes: WP_002606211.1 or WP_002606407.1 or WP_002609600.1

10. Ribulose 5-phosphate 3-epimerase, EC 5.1.3.1
   D-Ribulose 5-phosphate ⇌ D-Xylulose 5-phosphate  (cytosol)
   Genes: WP_002606613.1 or WP_002608453.1

11. Ribose-5-phosphate isomerase, EC 5.3.1.6
   Alpha-D-Ribose 5-phosphate ⇌ D-Ribulose 5-phosphate  (cytosol)
   Genes: WP_002607640.1 or WP_002607765.1 or WP_002609604.1 or WP_038274267.1

Genes: WP_002606205.1, WP_002607265.1, WP_002607284.1, WP_002606524.1, WP_002606593.1, WP_002610622.1, WP_002609602.1, WP_002608491.1, WP_002606211.1, WP_002606407.1, WP_002609600.1, WP_002608651.1, WP_002606613.1, WP_002608453.1, WP_002607640.1, WP_002607765.1, WP_002609604.1, WP_038274267.1, WP_002607033.1, WP_002607944.1, WP_002610185.1, WP_002606975.1, WP_002606976.1, WP_002607498.1, WP_002608225.1, WP_002608226.1

Subsystem: Pentose phosphate pathway